AGORA2 Streptococcus thermophilus LMG 18311: genome-scale metabolic model of Streptococcus thermophilus LMG 18311 (version 2.01)
AGORA2 reconstructs the metabolism of human-associated microbes: drafts from KBase/ModelSEED refined with the DEMETER pipeline (Heinken et al. 2023, PMID 36658342).

The model has 977 reactions, 877 metabolites and 656 genes. Metabolites by compartment: cytosol 767, extracellular space 110.

Subsystems (reactions, genes):
- Transport, extracellular: 127, 118
- Exchange/demand reaction: 121, 113
- Glycerophospholipid metabolism: 106, 11
- Fatty acid synthesis: 78, 4
- Nucleotide interconversion: 63, 35
- Cell wall biosynthesis: 47, 21
- Glycolysis/gluconeogenesis: 28, 37
- Folate metabolism: 27, 20
- Methionine and cysteine metabolism: 24, 30
- Pyrimidine synthesis: 23, 18
- Valine, leucine, and isoleucine metabolism: 22, 14
- Peptide metabolism: 18, 2
- Arginine and proline metabolism: 16, 20
- Pyruvate metabolism: 13, 24
- Starch and sucrose metabolism: 12, 8
- Glycine, serine, alanine, and threonine metabolism: 12, 10
- Pyrimidine catabolism: 12, 13
- Purine synthesis: 11, 10
- Phenylalanine metabolism: 11, 13
- Pentose phosphate pathway: 11, 11
- NAD metabolism: 11, 10
- Lysine metabolism: 9, 8
- Vitamin B6 metabolism: 9, 6
- Purine catabolism: 9, 9
- Tryptophan metabolism: 9, 10
- CoA synthesis: 9, 8
- Alanine and aspartate metabolism: 9, 12
- Aminosugar metabolism: 8, 10
- Thiamine metabolism: 7, 3
- Vitamin B2 metabolism: 6, 7
- Galactose metabolism: 6, 7
- Histidine metabolism: 6, 4
- Urea cycle: 5, 4
- Glutamate metabolism: 5, 4
- Reactions with no subsystem: 5, 9
- Drug metabolism: 5, 3
- Squalene and cholesterol synthesis: 5, 5
- Terpenoid backbone biosynthesis: 5, 1
- Butanoate metabolism: 4, 9
- Citric acid cycle: 4, 3
- Nucleotide salvage pathway: 4, 4
- Glutathione metabolism: 4, 4
- Cholesterol metabolism: 4, 1
- Fructose and mannose metabolism: 4, 5
- Aminobenzoate degradation: 3, 1
- Glyoxylate and dicarboxylate metabolism: 3, 1
- Inositol phosphate metabolism: 3, 1
- Propanoate metabolism: 3, 3
- Tyrosine metabolism: 3, 5
- Unassigned: 3, 2
- Pentose and glucuronate interconversions: 2, 2
- Fatty acid oxidation: 2, 3
- Biotin metabolism: 2, 3
- Heme synthesis: 2, 3
- Nucleotide sugar metabolism: 2, 2
- ROS detoxification: 2, 2
- Benzoate degradation: 1, 1
- Ubiquinone and other terpenoid-quinone biosynthesis: 1, 0
- Vitamin B12 metabolism: 1, 1
- tRNA Charging: 1, 1
- Tetrahydrobiopterin metabolism: 1, 1
- Miscellaneous: 1, 2
- Selenoamino acid metabolism: 1, 1
- Oxidative phosphorylation: 1, 1
- Plant polysaccharide degradation: 1, 1
- Lipoate metabolism: 1, 1
- Lipopolysaccharide biosynthesis: 1, 1
- Others: 1, 1
- Sulfur metabolism: 1, 2

Biomass reaction biomass525: 0.0078094 acyl carrier protein + 0.092476 Peptidoglycan polymer (n subunits) + 0.50006 L-alanine + 0.0078094 S-Adenosyl-L-methionine + 0.28827 L-arginine + 0.23468 L-asparagine + 0.23468 L-aspartate + 40.1701 ATP + 0.0078094 calcium(2+) + 0.0078094 Chloride + 0.0078094 Coenzyme A + 0.0078094 Co2+ + 0.12988 CTP + 0.0078094 Cu2+ + 0.08898 L-cysteine + 0.011747 dATP + 0.011747 dCTP + 0.011747 dGTP + DNA replication + 0.011747 dTTP + 0.0078094 Flavin adenine dinucleotide oxidized + 0.0078094 Fe2+ + 0.0078094 Fe3+ + 0.25601 L-glutamine + 0.25601 L-glutamate + 0.5958 Glycine + 0.001806 glycerol teichoic acid (n=45), linked, unsubstituted + 0.001806 glycerol teichoic acid (n=45), linked, D-ala substituted + 0.001806 glycerol teichoic acid (n=45), linked, glucose substituted + 0.2091 GTP + 34.7965 Water + 0.092623 L-histidine + 0.28255 L-isoleucine + 0.0078094 potassium + 0.43866 L-leucine + 0.33355 L-lysine + 0.14934 L-methionine + 0.0078094 magnesium + 0.0078094 Mn2+ + 0.0078094 Nicotinamide adenine dinucleotide + 0.0078094 Nicotinamide adenine dinucleotide phosphate + 0.18056 L-phenylalanine + 0.21543 L-proline + Protein biosynthesis + 0.0078094 Pyridoxal 5-phosphate + 0.0078094 Riboflavin + RNA transcription + 0.2097 L-serine + 0.0078094 sulfate + 0.001885 minor teichoic acid (acetylgalactosamine glucose phosphate, n=30) + 0.24665 L-threonine + 0.055157 L-tryptophan + 0.13425 L-tyrosine + 0.092476 Undecaprenyl diphosphate + 0.14027 UTP + 0.4116 L-valine + 0.0078094 Zinc => 0.092476 Peptidoglycan polymer (n-1 subunits) + 40 ADP + 0.0078094 apoprotein + Produced biomass + 40 proton + 39.9922 hydrogenphosphate + 0.6024 Diphosphate